YH_bin_26_pep (JianfengLiu1/Biohydrogen_GEMs_iMeta): PHAs Metabolism
Organism: an organism or community that the file does not name
11 reactions.
The model file names no subsystems; reactions are grouped by the subsystem or pathway that their identifiers have in BiGG, VMH, KEGG or MetaCyc, so a group may be only a fragment of its pathway.

- 3 hydroxynonanoic acid + ATP + CoA → 3 Hydroxynonanoyl CoA + AMP + Diphosphate in the cytosol. R 3 Hydroxyacid Acyl CoA Synthetase  C90, no gene assigned.
- 3 Hydroxynonanoyl CoA ⇌ H2O + Nona 2 enoyl CoA in the cytosol. 3 hydroxyacyl Coa dehydratase   3R  3 hydroxynonanoyl CoA, no gene assigned.
- 3 oxo 4Z decenoyl CoA + H+ + NADPH ⇌ 3 Hydroxy 4Z decenoyl CoA + NADP+ in the cytosol. 3R  3 Hydroxyacyl CoANADP oxidoreductase, no gene assigned.
- 3 Hydroxy 4Z decenoyl CoA ⇌ 2 trans 4 cis decadienoyl CoA + H2O in the cytosol. 3 hydroxyacyl Coa dehydratase   R  3 hydroxy  4Z  decenyl CoA, no gene assigned.
- 3 oxo 5Z dodedecenyl CoA + H+ + NADPH ⇌ (R)-Hydroxydodecanoyl-5-en-CoA + NADP+ in the cytosol. R  Hydroxyacyl CoANADP oxidoreductase, no gene assigned.
- 3 oxo 6Z dodedecenyl CoA + H+ + NADPH ⇌ 3 hydroxy 6Z dodedecenyl CoA + NADP+ in the cytosol. R  Hydroxyacyl CoANADP oxidoreductase, no gene assigned.
- 3 hydroxy 6Z dodedecenyl CoA ⇌ Trans cis dodedec 2 6 dienoyl CoA + H2O in the cytosol. 3 hydroxyacyl Coa dehydratase   R  3 hydroxy  6Z  dodedecenyl CoA, no gene assigned.
- 3 oxo 5Z 8Z tetradec dienyl CoA + H+ + NADPH ⇌ 3 hydroxy 5Z 8Z tetradecedienyl CoA + NADP+ in the cytosol. R  Hydroxyacyl CoANADP oxidoreductase, no gene assigned.
- 3 hydroxy 5Z 8Z tetradecedienyl CoA ⇌ H2O + Trans cis cis tetradec 2 5 8 trienoyl CoA in the cytosol. 3 hydroxyacyl Coa dehydratase   3R  3 hydroxy 5Z 8Z  tetradecedienyl CoA, no gene assigned.
- 3 Oxo 6 acetylthiohexanoyl CoA + H+ + NADPH ⇌ 3 Hydroxy 6 acetylthiohexanoyl CoA + NADP+ in the cytosol. R  Hydroxyacyl CoANADP oxidoreductase, no gene assigned.
- 3 Hydroxy 6 acetylthiohexanoyl CoA ⇌ 6 acetylthiohex 2 enoyl CoA + H2O in the cytosol. 3 hydroxyacyl Coa dehydratase   3R  3 hydroxy 6 acetylthiohexanoyl CoA, no gene assigned.